One subsystem of SRR9222121.asm1 (Gibbons-Lab/2021_microbiome_course_data), a genome-scale metabolic model of an organism or community that the file does not name: 3 reactions and 3 genes.
The model file names no subsystems; reactions are grouped by the subsystem or pathway that their identifiers have in BiGG, VMH, KEGG or MetaCyc, so a group may be only a fragment of its pathway.

1. Cellulose synthase  UDP forming
   H2O [cytosol] + 4 UDPglucose [cytosol] -> Cellulose (n=4 repeating units) [periplasm] + 4 H+ [cytosol] + 4 UDP [cytosol]
   Genes: k141_1120_1 and k141_1220_1

2. Endo 1 4 D glucanase cellolose
   Cellulose (n=4 repeating units) + H2O -> 2 Cellobiose  (periplasm)
   Genes: k141_199_1

3. Beta glucosidase  periplasmic
   Cellobiose + H2O -> 2 D-Glucose  (periplasm)

Subsystem: Cell Envelope Biosynthesis, Cellulose Metabolism